A KEGG organism pathway
Organism: Corynebacterium ulcerans 05146 (Prokaryotes > Bacteria > Actinomycetota > Corynebacterium)
Derived from the reference map by orthology, which does not show that the pathway is active here.
Only part of this genome's gene assignments is listed here.

## Genes
rplA (Cul05146_0384): large subunit ribosomal protein L1 [K02863]
rplJ (Cul05146_0388): large subunit ribosomal protein L10 [K02864]
rplN (Cul05146_0442): large subunit ribosomal protein L14 [K02874]
rplO (Cul05146_0457): large subunit ribosomal protein L15 [K02876]
rplP (Cul05146_0435): large subunit ribosomal protein L16 [K02878]
rplQ (Cul05146_0477): large subunit ribosomal protein L17 [K02879]
rplR (Cul05146_0454): large subunit ribosomal protein L18 [K02881]
rplB (Cul05146_0431): 50S ribosomal protein L2 [K02886]
rplT (Cul05146_1073): large subunit ribosomal protein L20 [K02887]
rplU (Cul05146_1747): large subunit ribosomal protein L21 [K02888]
rplV (Cul05146_0433): large subunit ribosomal protein L22 [K02890]
rplW (Cul05146_0430): large subunit ribosomal protein L23 [K02892]
rplX (Cul05146_0443): 50S ribosomal protein L24 [K02895]
rplY (Cul05146_0805): large subunit ribosomal protein L25 [K02897]
rpmA (Cul05146_1746): large subunit ribosomal protein L27 [K02899]
rpmC (Cul05146_0436): large subunit ribosomal protein L29 [K02904]
rplD1 (Cul05146_0428): large subunit ribosomal protein L3 [K02906]
rpmD (Cul05146_0456): large subunit ribosomal protein L30 [K02907]
rpmE (Cul05146_0759): large subunit ribosomal protein L31 [K02909]
rpmF (Cul05146_0760): large subunit ribosomal protein L32 [K02911]
rpmH (Cul05146_2335): large subunit ribosomal protein L34 [K02914]
rpmI (Cul05146_1072): large subunit ribosomal protein L35 [K02916]
Cul05146_1851: 50S ribosomal protein L36 [K02919]
rplD2 (Cul05146_0429): large subunit ribosomal protein L4 [K02926]
rplE (Cul05146_0444): large subunit ribosomal protein L5 [K02931]
rplF (Cul05146_0453): large subunit ribosomal protein L6 [K02933]
rplL (Cul05146_0389): large subunit ribosomal protein L7/L12 [K02935]
rplI (Cul05146_2244): large subunit ribosomal protein L9 [K02939]
rpsA (Cul05146_1061): small subunit ribosomal protein S1 [K02945]
rpsK (Cul05146_0474): small subunit ribosomal protein S11 [K02948]
rpsL (Cul05146_0414): small subunit ribosomal protein S12 [K02950]
rpsM (Cul05146_0473): small subunit ribosomal protein S13 [K02952]
rpsN (Cul05146_0756): small subunit ribosomal protein S14 [K02954]
rpsO (Cul05146_1413): small subunit ribosomal protein S15 [K02956]
rpsP (Cul05146_1484): small subunit ribosomal protein S16 [K02959]
rpsQ (Cul05146_0437): small subunit ribosomal protein S17 [K02961]
rpsR (Cul05146_0755): small subunit ribosomal protein S18 [K02963]
rpsB (Cul05146_1460): small subunit ribosomal protein S2 [K02967]
rpsC (Cul05146_0434): small subunit ribosomal protein S3 [K02982]
rpsD (Cul05146_0475): small subunit ribosomal protein S4 [K02986]
rpsE (Cul05146_0455): small subunit ribosomal protein S5 [K02988]
rpsF (Cul05146_2246): small subunit ribosomal protein S6 [K02990]
rpsG (Cul05146_0415): small subunit ribosomal protein S7 [K02992]
rpsH (Cul05146_0452): small subunit ribosomal protein S8 [K02994]
rpsI (Cul05146_0489): small subunit ribosomal protein S9 [K02996]

This pathway is Ribosome - Corynebacterium ulcerans 05146.
KEGG pathway cuz03010
Class: Genetic Information Processing > Translation
